# Biosynthesis of cofactors - Sphaerochaeta globosa
KEGG pathway sbu01240
Organism: Sphaerochaeta globosa (Prokaryotes > Bacteria > Spirochaetota > Sphaerochaeta)
Projected from a reference pathway through KEGG orthologs, so not all of it need apply to this organism.
Class: Pathway map

De novo pyrimidine biosynthesis, glutamine (+ PRPP) => UMP (module M00051, partly present):
(1) L-Glutamine => Carbamoyl phosphate. 2 ATP + L-Glutamine + HCO3- + H2O <=> 2 ADP + Orthophosphate + L-Glutamate + Carbamoyl phosphate (R00575, EC 6.3.5.5). Catalysed by carbamoyl-phosphate synthase large subunit: SpiBuddy_2942.
(2) Carbamoyl phosphate => N-Carbamoyl-L-aspartate. Carbamoyl phosphate + L-Aspartate <=> Orthophosphate + N-Carbamoyl-L-aspartate (R01397, EC 2.1.3.2). Catalysed by aspartate carbamoyltransferase: SpiBuddy_2004.
(3) N-Carbamoyl-L-aspartate => (S)-Dihydroorotate. (S)-Dihydroorotate + H2O <=> N-Carbamoyl-L-aspartate (R01993, EC 3.5.2.3). Catalysed by dihydroorotase: SpiBuddy_2000.
(4) (S)-Dihydroorotate => Orotate. (S)-Dihydroorotate + Fumarate <=> Orotate + Succinate (R01867, EC 1.3.98.1). Catalysed by dihydroorotate dehydrogenase (fumarate): SpiBuddy_1639. Alternatively: (S)-Dihydroorotate + NAD+ <=> Orotate + H+ + NADH (R01869, EC 1.3.1.14). Catalysed by dihydroorotate dehydrogenase electron transfer subunit: SpiBuddy_2001.
(5) Orotate + 5-Phospho-alpha-D-ribose 1-diphosphate => Orotidine 5'-phosphate. Orotidine 5'-phosphate + Diphosphate <=> Orotate + 5-Phospho-alpha-D-ribose 1-diphosphate (R01870, EC 2.4.2.10). Catalysed by orotate phosphoribosyltransferase: SpiBuddy_2003.
(6) Orotidine 5'-phosphate => UMP. Orotidine 5'-phosphate <=> UMP + CO2 (R00965, EC 4.1.1.23). Catalysed by orotidine-5'-phosphate decarboxylase: SpiBuddy_2002.

Cobalamin biosynthesis, cobyrinate a,c-diamide => cobalamin (module M00122, partly present):
(1) Cob(II)yrinate a,c diamide => Adenosyl cobyrinate a,c diamide. 2 ATP + 2 Cob(II)yrinate a,c diamide + [Reduced NADPH---hemoprotein reductase] <=> 2 Triphosphate + 2 Adenosyl cobyrinate a,c diamide + [Oxidized NADPH---hemoprotein reductase] (R12184, EC 2.5.1.17). Catalysed by cob(I)alamin adenosyltransferase: SpiBuddy_1959.
(2) Adenosyl cobyrinate a,c diamide => Adenosyl cobyrinate hexaamide. Reaction R05225. No gene is listed for this step.
(3) Adenosyl cobyrinate hexaamide => Adenosyl cobinamide. Reaction R07302. No gene is listed for this step.
(4) Adenosyl cobinamide => Adenosyl cobinamide phosphate. Adenosyl cobinamide + ATP <=> Adenosyl cobinamide phosphate + ADP (R05221, EC 2.7.1.156). Catalysed by adenosylcobinamide kinase / adenosylcobinamide-phosphate guanylyltransferase: SpiBuddy_0885. Alternatively: Adenosyl cobinamide + GTP <=> Adenosyl cobinamide phosphate + GDP (R06558, EC 2.7.1.156). Catalysed by adenosylcobinamide kinase / adenosylcobinamide-phosphate guanylyltransferase: SpiBuddy_0885.
(5) Adenosyl cobinamide phosphate => Adenosine-GDP-cobinamide. Adenosyl cobinamide phosphate + GTP <=> Adenosine-GDP-cobinamide + Diphosphate (R05222, EC 2.7.7.62). Catalysed by adenosylcobinamide kinase / adenosylcobinamide-phosphate guanylyltransferase: SpiBuddy_0885.
(6) New starting compound: Dimethylbenzimidazole => N1-(5-Phospho-alpha-D-ribosyl)-5,6-dimethylbenzimidazole. Nicotinate D-ribonucleotide + Dimethylbenzimidazole <=> Nicotinate + N1-(5-Phospho-alpha-D-ribosyl)-5,6-dimethylbenzimidazole + H+ (R04148, EC 2.4.2.21). Catalysed by nicotinate-nucleotide--dimethylbenzimidazole phosphoribosyltransferase: SpiBuddy_0883.
(7) N1-(5-Phospho-alpha-D-ribosyl)-5,6-dimethylbenzimidazole => alpha-Ribazole. Reaction R04594. No gene is listed for this step.
(8) Adenosine-GDP-cobinamide + alpha-Ribazole => Cobamide coenzyme. Cobamide coenzyme + GMP <=> Adenosine-GDP-cobinamide + alpha-Ribazole (R05223, EC 2.7.8.26). Catalysed by adenosylcobinamide-GDP ribazoletransferase: SpiBuddy_0886.

Pimeloyl-ACP biosynthesis, BioC-BioH pathway, malonyl-ACP => pimeloyl-ACP (module M00572, partly present):
(1) Malonyl-[acyl-carrier protein] => Malonyl-[acp] methyl ester. Reaction R09543. No gene is listed for this step.
(2) Malonyl-[acp] methyl ester => 3-Ketoglutaryl-[acp] methyl ester. Malonyl-[acp] methyl ester + Malonyl-[acyl-carrier protein] <=> 3-Ketoglutaryl-[acp] methyl ester + CO2 + Acyl-carrier protein (R10115, EC 2.3.1.179). Catalysed by 3-oxoacyl-[acyl-carrier-protein] synthase II: SpiBuddy_0469.
(3) 3-Ketoglutaryl-[acp] methyl ester => 3-Hydroxyglutaryl-[acp] methyl ester. 3-Ketoglutaryl-[acp] methyl ester + NADPH + H+ <=> 3-Hydroxyglutaryl-[acp] methyl ester + NADP+ (R10116, EC 1.1.1.100). Catalysed by 3-oxoacyl-[acyl-carrier protein] reductase: SpiBuddy_0470, SpiBuddy_1655.
(4) 3-Hydroxyglutaryl-[acp] methyl ester => Enoylglutaryl-[acp] methyl ester. 3-Hydroxyglutaryl-[acp] methyl ester <=> Enoylglutaryl-[acp] methyl ester + H2O (R10117, EC 4.2.1.59). Catalysed by 3-hydroxyacyl-[acyl-carrier-protein] dehydratase: SpiBuddy_0468.
(5) Enoylglutaryl-[acp] methyl ester => Glutaryl-[acp] methyl ester. Reaction R10118. No gene is listed for this step.
(6) Glutaryl-[acp] methyl ester => 3-Ketopimeloyl-[acp] methyl ester. Glutaryl-[acp] methyl ester + Malonyl-[acyl-carrier protein] <=> 3-Ketopimeloyl-[acp] methyl ester + CO2 + Acyl-carrier protein (R10119, EC 2.3.1.179). Catalysed by 3-oxoacyl-[acyl-carrier-protein] synthase II: SpiBuddy_0469.
(7) 3-Ketopimeloyl-[acp] methyl ester => 3-Hydroxypimeloyl-[acp] methyl ester. 3-Ketopimeloyl-[acp] methyl ester + NADPH + H+ <=> 3-Hydroxypimeloyl-[acp] methyl ester + NADP+ (R10120, EC 1.1.1.100). Catalysed by 3-oxoacyl-[acyl-carrier protein] reductase: SpiBuddy_0470, SpiBuddy_1655.
(8) 3-Hydroxypimeloyl-[acp] methyl ester => Enoylpimeloyl-[acp] methyl ester. 3-Hydroxypimeloyl-[acp] methyl ester <=> Enoylpimeloyl-[acp] methyl ester + H2O (R10121, EC 4.2.1.59). Catalysed by 3-hydroxyacyl-[acyl-carrier-protein] dehydratase: SpiBuddy_0468.
(9) Enoylpimeloyl-[acp] methyl ester => Pimeloyl-[acyl-carrier protein] methyl ester. Reaction R10122. No gene is listed for this step.
(10) Pimeloyl-[acyl-carrier protein] methyl ester => Pimeloyl-[acyl-carrier protein]. Reaction R09725. No gene is listed for this step.

Adenine ribonucleotide biosynthesis, IMP => ADP,ATP (module M00049, partly present):
(1) IMP => N6-(1,2-Dicarboxyethyl)-AMP. GTP + IMP + L-Aspartate <=> GDP + Orthophosphate + N6-(1,2-Dicarboxyethyl)-AMP (R01135, EC 6.3.4.4). Catalysed by adenylosuccinate synthase: SpiBuddy_0657.
(2) N6-(1,2-Dicarboxyethyl)-AMP => AMP. N6-(1,2-Dicarboxyethyl)-AMP <=> Fumarate + AMP (R01083, EC 4.3.2.2). Catalysed by adenylosuccinate lyase: SpiBuddy_0642.
(3) AMP => ADP. ATP + AMP <=> 2 ADP (R00127, EC 2.7.4.3). Catalysed by adenylate kinase: SpiBuddy_1470.
(4) ADP => ATP. Reaction R00331. No gene is listed for this step.

Pyrimidine ribonucleotide biosynthesis, UMP => UDP/UTP,CDP/CTP (module M00052, partly present):
(1) UMP <=> UDP. ATP + UMP <=> ADP + UDP (R00158, EC 2.7.4.22). Catalysed by uridylate kinase: SpiBuddy_2067.
(2) UDP <=> UTP. Reaction R00156. No gene is listed for this step.
(3) UTP => CTP. ATP + UTP + Ammonia <=> ADP + Orthophosphate + CTP (R00571, EC 6.3.4.2). Catalysed by CTP synthase: SpiBuddy_0106. Alternatively: ATP + UTP + L-Glutamine + H2O <=> ADP + Orthophosphate + CTP + L-Glutamate (R00573, EC 6.3.4.2). Catalysed by CTP synthase: SpiBuddy_0106.
(4) CTP <=> CDP. Reaction R00570. No gene is listed for this step.

C1-unit interconversion, prokaryotes (module M00140, partly present):
(1) Tetrahydrofolate => 5,10-Methylenetetrahydrofolate. 5,10-Methylenetetrahydrofolate + Glycine + H2O <=> Tetrahydrofolate + L-Serine (R00945, EC 2.1.2.1). Catalysed by glycine hydroxymethyltransferase: SpiBuddy_2095.
(2) 5,10-Methylenetetrahydrofolate <=> 5,10-Methenyltetrahydrofolate. 5,10-Methylenetetrahydrofolate + NADP+ <=> 5,10-Methenyltetrahydrofolate + NADPH (R01220, EC 1.5.1.5). Catalysed by methylenetetrahydrofolate dehydrogenase (NADP+) / methenyltetrahydrofolate cyclohydrolase: SpiBuddy_1418.
(3) 5,10-Methenyltetrahydrofolate <=> 10-Formyltetrahydrofolate. 5,10-Methenyltetrahydrofolate + H2O <=> 10-Formyltetrahydrofolate + H+ (R01655, EC 3.5.4.9). Catalysed by methylenetetrahydrofolate dehydrogenase (NADP+) / methenyltetrahydrofolate cyclohydrolase: SpiBuddy_1418.
(4) 10-Formyltetrahydrofolate => Tetrahydrofolate. Reaction R00943. No gene is listed for this step.

Coenzyme A biosynthesis, pantothenate => CoA (module M00120, partly present):
(1) Pantothenate => D-4'-Phosphopantothenate. ATP + Pantothenate <=> ADP + D-4'-Phosphopantothenate (R03018, EC 2.7.1.33). Catalysed by type III pantothenate kinase: SpiBuddy_1295.
(2) D-4'-Phosphopantothenate => (R)-4'-Phosphopantothenoyl-L-cysteine. Reaction R04230 or R04231. No gene is listed for this step.
(3) (R)-4'-Phosphopantothenoyl-L-cysteine => Pantetheine 4'-phosphate. Reaction R03269. No gene is listed for this step.
(4) Pantetheine 4'-phosphate => Dephospho-CoA. ATP + Pantetheine 4'-phosphate <=> Diphosphate + Dephospho-CoA (R03035, EC 2.7.7.3). Catalysed by pantetheine-phosphate adenylyltransferase: SpiBuddy_1309.
(5) Dephospho-CoA => CoA. ATP + Dephospho-CoA <=> ADP + CoA (R00130, EC 2.7.1.24). Catalysed by dephospho-CoA kinase: SpiBuddy_0816.

Further reactions:
L-Glutamate => L-Glutamyl-tRNA(Glu). tRNA(Glu) + L-Glutamate + ATP <=> L-Glutamyl-tRNA(Glu) + Diphosphate + AMP (R05578, EC 6.1.1.17). Catalysed by glutamyl-tRNA synthetase: SpiBuddy_1952.
L-Glutamyl-tRNA(Glu) => (S)-4-Amino-5-oxopentanoate. L-Glutamyl-tRNA(Glu) + NADPH + H+ <=> (S)-4-Amino-5-oxopentanoate + tRNA(Glu) + NADP+ (R04109, EC 1.2.1.70). Catalysed by glutamyl-tRNA reductase: SpiBuddy_1742.
(S)-4-Amino-5-oxopentanoate => 5-Aminolevulinate. 5-Aminolevulinate <=> (S)-4-Amino-5-oxopentanoate (R02272, EC 5.4.3.8). Catalysed by glutamate-1-semialdehyde 2,1-aminomutase: SpiBuddy_2043.
Protoporphyrinogen IX => Protoporphyrin. Protoporphyrinogen IX + 3 Quinone <=> Protoporphyrin + 3 Hydroquinone (R09489, EC 1.3.5.3). Catalysed by menaquinone-dependent protoporphyrinogen oxidase: SpiBuddy_1599.
Riboflavin => FMN. ATP + Riboflavin <=> ADP + FMN (R00549, EC 2.7.1.26). Catalysed by riboflavin kinase / FMN adenylyltransferase: SpiBuddy_0362, SpiBuddy_1392.
FMN => FAD. ATP + FMN <=> Diphosphate + FAD (R00161, EC 2.7.7.2). Catalysed by riboflavin kinase / FMN adenylyltransferase: SpiBuddy_0362, SpiBuddy_1392.
Adenylyl-[sulfur-carrier protein] => Thiocarboxy-[sulfur-carrier protein]. [Enzyme]-S-sulfanylcysteine + Adenylyl-[sulfur-carrier protein] + Reduced acceptor <=> AMP + Thiocarboxy-[sulfur-carrier protein] + [Enzyme]-cysteine + Acceptor (R07461, EC 2.8.1.4). Catalysed by tRNA uracil 4-sulfurtransferase: SpiBuddy_1326.
1,4-Dihydroxy-2-naphthoate + all-trans-Polyprenyl diphosphate => Demethylmenaquinol. all-trans-Polyprenyl diphosphate + 1,4-Dihydroxy-2-naphthoate <=> Demethylmenaquinol + Diphosphate + CO2 (R10757, EC 2.5.1.74). Catalysed by 1,4-dihydroxy-2-naphthoate polyprenyltransferase: SpiBuddy_1611.
Nicotinate D-ribonucleotide => Deamino-NAD+. ATP + Nicotinate D-ribonucleotide <=> Diphosphate + Deamino-NAD+ (R03005, EC 2.7.7.18). Catalysed by nicotinate-nucleotide adenylyltransferase: SpiBuddy_1975.
Deamino-NAD+ => NAD+. ATP + Deamino-NAD+ + L-Glutamine + H2O <=> AMP + Diphosphate + NAD+ + L-Glutamate (R00257, EC 6.3.5.1). Catalysed by NAD+ synthase (glutamine-hydrolysing): SpiBuddy_0810.
D-Fructose 6-phosphate => D-Mannose 6-phosphate. D-Mannose 6-phosphate <=> D-Fructose 6-phosphate (R00772, EC 5.3.1.8). Catalysed by mannose-6-phosphate isomerase: SpiBuddy_0582, SpiBuddy_0871.
Dihydropteroate => Dihydrofolate. ATP + Dihydropteroate + L-Glutamate <=> ADP + Orthophosphate + Dihydrofolate (R02237, EC 6.3.2.12, 6.3.2.17). Catalysed by dihydrofolate synthase / folylpolyglutamate synthase: SpiBuddy_1776.
UDP-glucose => UDP-glucuronate. UDP-glucose + H2O + 2 NAD+ <=> UDP-glucuronate + 2 NADH + 2 H+ (R00286, EC 1.1.1.22). Catalysed by UDPglucose 6-dehydrogenase: SpiBuddy_0420.
beta-D-Glucuronoside => D-Glucuronate. H2O + beta-D-Glucuronoside <=> D-Glucuronate + Alcohol (R01478, EC 3.2.1.31). Catalysed by beta-glucuronidase: SpiBuddy_0498.
D-Glucuronate => L-Gulonate. L-Gulonate + NADP+ <=> D-Glucuronate + NADPH + H+ (R01481, EC 1.1.1.2). Catalysed by alcohol dehydrogenase (NADP+): SpiBuddy_2214.
2-Oxo-3-hydroxy-4-phosphobutanoate <=> O-Phospho-4-hydroxy-L-threonine. O-Phospho-4-hydroxy-L-threonine + 2-Oxoglutarate <=> 2-Oxo-3-hydroxy-4-phosphobutanoate + L-Glutamate (R05085, EC 2.6.1.52). Catalysed by phosphoserine aminotransferase: SpiBuddy_1641.
O-Phospho-4-hydroxy-L-threonine => 2-Amino-3-oxo-4-phosphonooxybutyrate. O-Phospho-4-hydroxy-L-threonine + NAD+ <=> 2-Amino-3-oxo-4-phosphonooxybutyrate + NADH + H+ (R05681, EC 1.1.1.262). Catalysed by 4-hydroxythreonine-4-phosphate dehydrogenase: SpiBuddy_2980.
2-Amino-3-oxo-4-phosphonooxybutyrate => 3-Amino-2-oxopropyl phosphate. 2-Amino-3-oxo-4-phosphonooxybutyrate <=> 3-Amino-2-oxopropyl phosphate + CO2 (R07406, EC 1.1.1.262). Catalysed by 4-hydroxythreonine-4-phosphate dehydrogenase: SpiBuddy_2980.
2-Dehydropantoate => (R)-Pantoate. (R)-Pantoate + NADP+ <=> 2-Dehydropantoate + NADPH + H+ (R02472, EC 1.1.1.169). Catalysed by 2-dehydropantoate 2-reductase: SpiBuddy_2055, SpiBuddy_2571, SpiBuddy_2714.
Thiamin monophosphate => Thiamine. Thiamin monophosphate + H2O <=> Thiamine + Orthophosphate (R02135, EC 3.1.3.1). Catalysed by alkaline phosphatase: SpiBuddy_2645.
Thiamine => Thiamin diphosphate. ATP + Thiamine <=> AMP + Thiamin diphosphate (R00619, EC 2.7.6.2). Catalysed by thiamine pyrophosphokinase: SpiBuddy_1353.
(2R)-3-Sulfolactate => 3-Sulfopyruvate. (2R)-3-Sulfolactate + NAD+ <=> 3-Sulfopyruvate + NADH + H+ (R07136, EC 1.1.1.337). Catalysed by L-2-hydroxycarboxylate dehydrogenase (NAD+): SpiBuddy_0633.
L-Valine <=> 3-Methyl-2-oxobutanoic acid. L-Valine + 2-Oxoglutarate <=> 3-Methyl-2-oxobutanoic acid + L-Glutamate (R01214, EC 2.6.1.42). Catalysed by branched-chain amino acid aminotransferase: SpiBuddy_0368, SpiBuddy_0837, SpiBuddy_1024.
3-Aminopropanal => beta-Alanine. 3-Aminopropanal + NAD+ + H2O <=> beta-Alanine + NADH + H+ (R00904, EC 1.2.1.3). Catalysed by aldehyde dehydrogenase (NAD+): SpiBuddy_1246.
7,8-Dihydroneopterin 3'-triphosphate => 7,8-Dihydroneopterin. 7,8-Dihydroneopterin 3'-triphosphate + 3 H2O <=> 7,8-Dihydroneopterin + 3 Orthophosphate (R04620, EC 3.1.3.1). Catalysed by alkaline phosphatase: SpiBuddy_2645.
2,3-Dimethyl-5-phytylquinol <=> gamma-Tocopherol (R07502, EC 5.5.1.24). Catalysed by tocopherol cyclase: SpiBuddy_2579.
2-Methyl-6-phytylquinol <=> delta-Tocopherol (R07503, EC 5.5.1.24). Catalysed by tocopherol cyclase: SpiBuddy_2579.
Phylloquinone => Phylloquinol. Phylloquinone + NADH + H+ <=> Phylloquinol + NAD+ (R03816, EC 1.6.5.2). Catalysed by NAD(P)H dehydrogenase (quinone): SpiBuddy_2992.
Menaquinone => Menaquinol. Menaquinone + H+ + NADH <=> Menaquinol + NAD+ (R02964, EC 1.6.5.2). Catalysed by NAD(P)H dehydrogenase (quinone): SpiBuddy_2992.
NAD+ => NADP+. ATP + NAD+ <=> ADP + NADP+ (R00104, EC 2.7.1.23). Catalysed by NAD+ kinase: SpiBuddy_1252.
6-Hydroxymethyl-7,8-dihydropterin diphosphate => N-[(7,8-Dihydropterin-6-yl)methyl]-4-(beta-D-ribofuranosyl)aniline 5'-phosphate. 6-Hydroxymethyl-7,8-dihydropterin diphosphate + 4-(beta-D-Ribofuranosyl)aniline 5'-phosphate <=> N-[(7,8-Dihydropterin-6-yl)methyl]-4-(beta-D-ribofuranosyl)aniline 5'-phosphate + Diphosphate (R10339, EC 2.5.1.105). Catalysed by 7,8-dihydropterin-6-yl-methyl-4-(beta-D-ribofuranosyl)aminobenzene 5'-phosphate synthase: SpiBuddy_0650.
Tetrahydrofolate <=> THF-L-glutamate. ATP + Tetrahydrofolate + L-Glutamate <=> ADP + Orthophosphate + THF-L-glutamate (R00942, EC 6.3.2.17). Catalysed by dihydrofolate synthase / folylpolyglutamate synthase: SpiBuddy_1776.
UDP-glucuronate <=> UDP-D-galacturonate (R01385, EC 5.1.3.6). Catalysed by UDP-glucuronate 4-epimerase: SpiBuddy_1808.
Enzyme N6-(dihydrolipoyl)lysine <=> Enzyme N6-(lipoyl)lysine. Enzyme N6-(dihydrolipoyl)lysine + NAD+ <=> Enzyme N6-(lipoyl)lysine + NADH + H+ (R07618, EC 1.8.1.4). Catalysed by dihydrolipoyl dehydrogenase: SpiBuddy_2225, SpiBuddy_2476.
Pyridoxal <=> Pyridoxal phosphate. ATP + Pyridoxal <=> ADP + Pyridoxal phosphate (R00174, EC 2.7.1.35). Catalysed by pyridoxine kinase: SpiBuddy_2072.
L-Methionine => S-Adenosyl-L-methionine. Orthophosphate + Diphosphate + S-Adenosyl-L-methionine <=> ATP + L-Methionine + H2O (R00177, EC 2.5.1.6). Catalysed by S-adenosylmethionine synthetase: SpiBuddy_0011.
Nicotinamide => Nicotinate. Nicotinamide + H2O <=> Nicotinate + Ammonia (R01268, EC 3.5.1.19). Catalysed by nicotinamidase/pyrazinamidase: SpiBuddy_1684.
Nicotinate => Nicotinate D-ribonucleotide. Nicotinate D-ribonucleotide + Diphosphate + ADP + Orthophosphate <=> Nicotinate + 5-Phospho-alpha-D-ribose 1-diphosphate + ATP + H2O + H+ (R01724, EC 6.3.4.21). Catalysed by nicotinate phosphoribosyltransferase: SpiBuddy_1797.
Cob(I)alamin => Cobamide coenzyme. ATP + Cob(I)alamin <=> Triphosphate + Cobamide coenzyme (R01492, EC 2.5.1.17). Catalysed by cob(I)alamin adenosyltransferase: SpiBuddy_1959.
Biopterin => Tetrahydrobiopterin. Tetrahydrobiopterin + 2 NADP+ <=> Biopterin + 2 NADPH + 2 H+ (R01812, EC 1.5.1.33). Catalysed by pteridine reductase: SpiBuddy_0801.
Pyridoxine <=> Pyridoxine phosphate. ATP + Pyridoxine <=> ADP + Pyridoxine phosphate (R01909, EC 2.7.1.35). Catalysed by pyridoxine kinase: SpiBuddy_2072.
L-Cysteine => [Enzyme]-S-sulfanylcysteine. [Enzyme]-cysteine + L-Cysteine <=> [Enzyme]-S-sulfanylcysteine + L-Alanine (R07460, EC 2.8.1.7). Catalysed by cysteine desulfurase: SpiBuddy_1327, SpiBuddy_2791.
Octanoic acid => [Lipoyl-carrier protein E2]-N6-octanoyl-L-lysine. ATP + Octanoic acid + Lipoyl-carrier protein E2 <=> [Lipoyl-carrier protein E2]-N6-octanoyl-L-lysine + AMP + Diphosphate (R12429, EC 6.3.1.20). Catalysed by lipoate---protein ligase: SpiBuddy_0771.
Biopterin => 7,8-Dihydrobiopterin. 7,8-Dihydrobiopterin + NADP+ <=> Biopterin + NADPH + H+ (R12644, EC 1.5.1.33). Catalysed by pteridine reductase: SpiBuddy_0801.
7,8-Dihydrobiopterin => Tetrahydrobiopterin. Tetrahydrobiopterin + NADP+ <=> 7,8-Dihydrobiopterin + NADPH + H+ (R11765, EC 1.5.1.33). Catalysed by pteridine reductase: SpiBuddy_0801.
THF-polyglutamate <=> THF-polyglutamate. ATP + THF-polyglutamate(n) + L-Glutamate <=> ADP + Orthophosphate + THF-polyglutamate(n+1) (R04241, EC 6.3.2.17). Catalysed by dihydrofolate synthase / folylpolyglutamate synthase: SpiBuddy_1776.
